Aminoacyl-tRNA biosynthesis - Listeria monocytogenes J0161
KEGG pathway lmj00970
Organism: Listeria monocytogenes J0161 (Prokaryotes > Bacteria > Bacilli > Listeria)
The steps and any description are KEGG's general ones. This genome's genes are matched to them by orthology.
Class: Genetic Information Processing > Translation

Reactions:
- L-Asparaginyl-tRNA(Asn) => L-Aspartyl-tRNA(Asn). L-Asparaginyl-tRNA(Asn) + L-Glutamate + Orthophosphate + ADP <=> L-Aspartyl-tRNA(Asn) + L-Glutamine + ATP + H2O (R04212, EC 6.3.5.6). Catalysed by aspartyl-tRNA(Asn)/glutamyl-tRNA(Gln) amidotransferase subunit B: LMOG_02770; aspartyl-tRNA(Asn)/glutamyl-tRNA(Gln) amidotransferase subunit C: LMOG_02768.
- L-Glutamate => L-Glutamyl-tRNA(Gln). ATP + L-Glutamate + tRNA(Gln) <=> AMP + Diphosphate + L-Glutamyl-tRNA(Gln) (R03651, EC 6.1.1.24). Catalysed by nondiscriminating glutamyl-tRNA synthetase: LMOG_02601.
- Glutaminyl-tRNA => L-Glutamyl-tRNA(Gln). Glutaminyl-tRNA + L-Glutamate + Orthophosphate + ADP <=> L-Glutamyl-tRNA(Gln) + L-Glutamine + ATP + H2O (R03905, EC 6.3.5.7). Catalysed by aspartyl-tRNA(Asn)/glutamyl-tRNA(Gln) amidotransferase subunit B: LMOG_02770; aspartyl-tRNA(Asn)/glutamyl-tRNA(Gln) amidotransferase subunit C: LMOG_02768.
- L-Glutamate => L-Glutamyl-tRNA(Glu). tRNA(Glu) + L-Glutamate + ATP <=> L-Glutamyl-tRNA(Glu) + Diphosphate + AMP (R05578, EC 6.1.1.24). Catalysed by nondiscriminating glutamyl-tRNA synthetase: LMOG_02601.

Other genes on the map:
- LMOG_05021: tRNA-Ala [K14218]
- LMOG_05051: tRNA-Ala [K14218]
- LMOG_05056: tRNA-Ala [K14218]
- LMOG_05008: tRNA-Arg [K14219]
- LMOG_05023: tRNA-Arg [K14219]
- LMOG_05030: tRNA-Arg [K14219]
- LMOG_05053: tRNA-Arg [K14219]
- LMOG_05003: tRNA-Asn [K14220]
- LMOG_05011: tRNA-Asn [K14220]
- LMOG_05050: tRNA-Asn [K14220]
- LMOG_05055: tRNA-Asn [K14220]
- LMOG_05006: tRNA-Asp [K14221]
- LMOG_05016: tRNA-Asp [K14221]
- LMOG_05045: tRNA-Asp [K14221]
- LMOG_05038: tRNA-Cys [K14222]
- LMOG_05035: tRNA-Gln [K14223]
- LMOG_05040: tRNA-Gln [K14223]
- LMOG_05005: tRNA-Glu [K14224]
- LMOG_05009: tRNA-Glu [K14224]
- LMOG_05032: tRNA-Glu [K14224]
- LMOG_05048: tRNA-Glu [K14224]
- LMOG_05007: tRNA-Gly [K14225]
- LMOG_05013: tRNA-Gly [K14225]
- LMOG_05025: tRNA-Gly [K14225]
- LMOG_05039: tRNA-Gly [K14225]
- LMOG_05014: tRNA-His [K14226]
- LMOG_05041: tRNA-His [K14226]
- LMOG_05012: tRNA-Ile [K14227]
- LMOG_05052: tRNA-Ile [K14227]
- LMOG_05057: tRNA-Ile [K14227]
- LMOG_05024: tRNA-Leu [K14228]
- LMOG_05026: tRNA-Leu [K14228]
- LMOG_05031: tRNA-Leu [K14228]
- LMOG_05037: tRNA-Leu [K14228]
- LMOG_05001: tRNA-Lys [K14229]
- LMOG_05027: tRNA-Lys [K14229]
- LMOG_05036: tRNA-Lys [K14229]
- LMOG_05017: tRNA-Met [K14230]
- LMOG_05019: tRNA-Met [K14230]
- LMOG_05020: tRNA-Met [K14230]
- LMOG_05046: tRNA-Met [K14230]
- LMOG_05015: tRNA-Phe [K14231]
- LMOG_05044: tRNA-Phe [K14231]
- LMOG_05022: tRNA-Pro [K14232]
- LMOG_05002: tRNA-Ser [K14233]
- LMOG_05004: tRNA-Ser [K14233]
- LMOG_05010: tRNA-Ser [K14233]
- LMOG_05018: tRNA-Ser [K14233]
- LMOG_05049: tRNA-Ser [K14233]
- LMOG_05028: tRNA-Thr [K14234]
- LMOG_05033: tRNA-Thr [K14234]
- LMOG_05054: tRNA-Thr [K14234]
- LMOG_05042: tRNA-Trp [K14235]
- LMOG_05034: tRNA-Tyr [K14236]
- LMOG_05043: tRNA-Tyr [K14236]
- LMOG_05029: tRNA-Val [K14237]
- LMOG_05047: tRNA-Val [K14237]
- LMOG_05058: tRNA-Val [K14237]
- LMOG_02769: aspartyl-tRNA(Asn) amidotransferase subunit

Compounds on the reference map, across all species:
L-Glutamate; Glycine; L-Alanine; L-Lysine; L-Aspartate; L-Arginine; L-Glutamine; L-Serine; L-Methionine; L-Tryptophan; L-Phenylalanine; L-Tyrosine; L-Cysteine; Tetrahydrofolate; L-Leucine; L-Histidine; L-Proline; L-Asparagine; L-Valine; L-Threonine; 10-Formyltetrahydrofolate; L-Isoleucine; L-Alanyl-tRNA; O-Phospho-L-serine; L-Lysyl-tRNA; L-Leucyl-tRNA; L-Arginyl-tRNA(Arg); Glutaminyl-tRNA; Glycyl-tRNA(Gly); L-Methionyl-tRNA; L-Seryl-tRNA(Ser); L-Valyl-tRNA(Val); L-Prolyl-tRNA(Pro); L-Tyrosyl-tRNA(Tyr); L-Aspartyl-tRNA(Asp); L-Glutamyl-tRNA(Glu); L-Histidyl-tRNA(His); L-Threonyl-tRNA(Thr); L-Cysteinyl-tRNA(Cys); L-Isoleucyl-tRNA(Ile); N-Formylmethionyl-tRNA; L-Asparaginyl-tRNA(Asn); L-Phenylalanyl-tRNA(Phe); L-Tryptophanyl-tRNA(Trp); L-Glutamyl-tRNA(Gln); L-Aspartyl-tRNA(Asn); L-Seryl-tRNA(Sec); L-Selenocysteinyl-tRNA(Sec); L-Pyrrolysine; O-Phosphoseryl-tRNA(Sec); O-Phosphoseryl-tRNA(Cys); L-Pyrrolysyl-tRNA(Pyl)
